Reactions with no subsystem in Streptococcus mutans TCI 177
Subsystem of AGORA2 Streptococcus mutans TCI 177, a genome-scale metabolic model of Streptococcus mutans TCI 177, version 2.01. It holds 12 reactions and 14 genes.

1. ATP synthase (four protons for one ATP) (ATPS4), EC 3.6.3.14
   ADP [cytosol] + 4 H+ [extracellular space] + phosphate [cytosol] → ATP [cytosol] + H2O [cytosol] + 3 H+ [cytosol]
   Genes: K9C_RS0106810 and K9C_RS0106820 and (K9C_RS0106800 or I6L88_RS02085 [WP_002262939.1]) and unknown gene and K9C_RS0106815 and unknown genes and K9C_RS0106805 and unknown gene

2. cytochrome oxidase bd (ubiquinol-8: 2 protons) (CYTBD), EC 1.10.3.14
   2 H+ [cytosol] + 0.5 O2 [cytosol] + Ubiquinol-8 [cytosol] → H2O [cytosol] + 2 H+ [extracellular space] + Ubiquinone-8 [cytosol]
   Genes: K9C_RS0105230 and unknown genes and K9C_RS0105225 and unknown genes

3. Fe2 NAD oxidoreductase (FE2DH)
   2 Fe2+ + H+ + NAD+ ⇌ 2 Fe3+ + NADH  (cytosol)
   Genes: K9C_RS0102405

4. bio1
   0.0079397 10-Formyltetrahydrofolate + 0.0079397 2-Demethylmenaquinone 8 + 0.0079397 5-Methyltetrahydrofolate + 0.0079397 acyl carrier protein + 0.0018061 Peptidoglycan polymer (n subunits) + 0.0079397 Adenosylcobalamin + 0.0018061 Anteisoheptadecanoyllipoteichoic acid (n=24), linked, unsubstituted + 0.0018061 Anteisoheptadecanoyllipoteichoic acid (n=24), linked, N-acetyl-D-glucosamine + 0.0018061 Anteisoheptadecanoyllipoteichoic acid (n=24), linked, D-alanine substituted + 0.0018061 Anteisoheptadecanoyllipoteichoic acid (n=24), linked, glucose substituted + 0.26756 L-alanine + 0.0079397 S-Adenosyl-L-methionine + 0.1934 L-arginine + 0.14833 L-asparagine + 0.14833 L-aspartate + 41.2914 ATP + 0.0079397 calcium(2+) + 0.0079397 Chloride + 0.0085871 cardiolipin (tetraoctadecanoyl, n-C18:0) + 0.0085871 cardiolipin (14-methyl-hexadecanoyl, anteiso-C17) + 0.0085871 cardiolipin (15-methyl-hexadecanoyl, iso-C17) + 0.0079397 CoA + 0.0079397 Co2+ + 0.026124 CTP + 0.0079397 Cu2+ + 0.056954 L-cysteine + 0.016986 dATP + 0.0098908 dCTP + 0.0098908 dGTP + DNA replication + 0.016986 dTTP + 0.0079397 FAD + 0.0079397 Fe2+ + 0.0079397 Fe3+ + 0.261 L-glutamine + 0.261 L-glutamate + 0.40933 Glycine + 0.0018061 glycerol teichoic acid (n=45), linked, unsubstituted + 0.0018061 glycerol teichoic acid (n=45), linked, D-ala substituted + 0.0018061 glycerol teichoic acid (n=45), linked, glucose substituted + 0.0079397 Reduced glutathione + 0.042403 GTP + 41.257 H+ + 0.081948 L-histidine + 0.0018061 Isoheptadecanoyllipoteichoic acid (n=24), linked, unsubstituted + 0.0018061 Isoheptadecanoyllipoteichoic acid (n=24), linked, N-acetyl-D-glucosamine + 0.0018061 Isoheptadecanoyllipoteichoic acid (n=24), linked, D-alanine substituted + 0.0018061 Isoheptadecanoyllipoteichoic acid (n=24), linked, glucose substituted + 0.27043 L-isoleucine + 0.0079397 potassium + 0.34746 L-leucine + 0.3237 L-lysine + 0.1135 L-methionine + 0.0079397 magnesium + 0.0079397 Mn2+ + 0.0079397 Menaquinone 8 + 0.0079397 NAD+ + 0.0079397 NADP+ + 0.0085871 phosphatidylethanolamine (dioctadecanoyl, n-C18:0) + 0.0085871 Phosphatidylethanolamine (14-methyl-hexadecanoyl, anteiso-C17) + 0.0085871 Phosphatidylethanolamine (15-methyl-hexadecanoyl, iso-C17) + 0.0085871 Phosphatidylglycerol (dioctadecanoyl, n-C18:0) + 0.0085871 Phosphatidylglycerol (14-methyl-hexadecanoyl, anteiso-C17) + 0.0085871 Phosphatidylglycerol (15-methyl-hexadecanoyl, iso-C17) + 0.17619 L-phenylalanine + 0.0079397 Protoheme + 0.16103 L-proline + Protein biosynthesis + 0.0079397 Putrescine + 0.0079397 Pyridoxal 5-phosphate + 0.0079397 Ubiquinone-8 + 0.0079397 Riboflavin + RNA transcription + 0.21675 L-serine + 0.0079397 Siroheme + 0.0079397 sulfate + 0.0079397 Spermidine + 0.0018061 Stearoyllipoteichoic acid (n=24), linked, unsubstituted + 0.0018061 Stearoyllipoteichoic acid (n=24), linked, N-acetyl-D-glucosamine + 0.0018061 Stearoyllipoteichoic acid (n=24), linked, D-alanine substituted + 0.0018061 Stearoyllipoteichoic acid (n=24), linked, glucose substituted + 0.0018061 minor teichoic acid (acetylgalactosamine glucose phosphate, n=30) + 0.0079397 5,6,7,8-Tetrahydrofolate + 0.0079397 Thiamine diphosphate + 0.18684 L-threonine + 0.054496 L-tryptophan + 0.11104 L-tyrosine + 0.0018061 Undecaprenyl diphosphate + 0.028225 UTP + 0.30772 L-valine + 0.0079397 Zinc → 0.0072242 Peptidoglycan polymer (n-1 subunits) + 41.257 ADP + 0.0079397 apoprotein + Produced biomass + 0.0079397 Cobinamide + 0.0079397 5,6-Dimethylbenzimidazole + 45.354 H2O + 41.2491 phosphate + 0.1849 Diphosphate  (cytosol)

5. flavin reductase (NAD) (FLVRx), EC 1.5.1.36, 1.5.1.41
   H+ + NADH + Riboflavin → NAD+ + Reduced riboflavin  (cytosol)
   Genes: K9C_RS0102545

6. ferredoxin oxidoreductase (FRDOr), EC 1.18.1.2
   Reduced ferredoxin + NADP+ ⇌ Oxidized ferredoxin + H+ + NADPH  (cytosol)
   Genes: WP_002271153.1

7. NADH dehydrogenase (menaquinone-8 & 0 protons) (NADH10), EC 1.6.5.3
   H+ + Menaquinone 8 + NADH → Menaquinol 8 + NAD+  (cytosol)
   Genes: I6L88_RS06350 [WP_002262062.1] or WP_019321170.1

8. NADH dehydrogenase (ubiquinone-8 ) (NADH5), EC 1.6.5.3
   H+ + NADH + Ubiquinone-8 → NAD+ + Ubiquinol-8  (cytosol)
   Genes: WP_019321170.1 or I6L88_RS06350 [WP_002262062.1]

9. NADH dehydrogenase (ubiquinone-8 & 3.5 protons) (NADH6), EC 1.6.5.3
   4.5 H+ [cytosol] + NADH [cytosol] + Ubiquinone-8 [cytosol] → 3.5 H+ [extracellular space] + NAD+ [cytosol] + Ubiquinol-8 [cytosol]
   Genes: WP_019321233.1

10. NADH dehydrogenase (menaquinone-8 & 2 protons) (NADH7), EC 1.6.5.3
   3 H+ [cytosol] + Menaquinone 8 [cytosol] + NADH [cytosol] → 2 H+ [extracellular space] + Menaquinol 8 [cytosol] + NAD+ [cytosol]
   Genes: WP_019321233.1

11. NADH dehydrogenase (demethylmenaquinone-8 & 2.8 protons) (NADH8), EC 1.6.5.3
   2-Demethylmenaquinone 8 [cytosol] + 3.8 H+ [cytosol] + NADH [cytosol] → 2-Demethylmenaquinol 8 [cytosol] + 2.8 H+ [extracellular space] + NAD+ [cytosol]
   Genes: WP_019321233.1

12. NADH dehydrogenase (demethylmenaquinone-8 & 0 protons) (NADH9), EC 1.6.5.3
   2-Demethylmenaquinone 8 + H+ + NADH → 2-Demethylmenaquinol 8 + NAD+  (cytosol)
   Genes: I6L88_RS06350 [WP_002262062.1] or WP_019321170.1

Genes: K9C_RS0106810, K9C_RS0106820, K9C_RS0106800, I6L88_RS02085, K9C_RS0106815, K9C_RS0106805, K9C_RS0105230, K9C_RS0105225, K9C_RS0102405, K9C_RS0102545, WP_002271153.1, I6L88_RS06350, WP_019321170.1, WP_019321233.1